One subsystem of iMM904 (mtefagh/sparseQFCA.jl), a genome-scale metabolic model of Saccharomyces cerevisiae S288C: 5 reactions and 23 genes.
The model file names no subsystems; reactions are grouped by the subsystem or pathway that their identifiers have in BiGG, VMH, KEGG or MetaCyc, so a group may be only a fragment of its pathway.

1. Prephenate dehydrogenase, EC 1.3.1.12
   Nicotinamide adenine dinucleotide + Prephenate => 3-(4-Hydroxyphenyl)pyruvate + CO2 + Nicotinamide adenine dinucleotide - reduced  (cytosol)

2. 3-deoxy-D-arabino-heptulosonate 7-phosphate synthetase, EC 2.5.1.54
   1.77636e-17 1 2 Diacylglycerol yeast specific C3540H6644O500 [cytosol] + 0.340289 3-(4-Hydroxyphenyl)pyruvate [cytosol] + 4843.45 2-Oxoglutarate [mitochondrion] + 30.8987 ATP C10H12N5O13P3 [cytosol] + 2.18847e-12 ATP C10H12N5O13P3 [nucleus] + 3.55271e-17 Decanoyl-CoA (n-C10:0CoA) [cytosol] + 1.06581e-16 Dodecanoyl-CoA (n-C12:0CoA) [cytosol] + D-Erythrose 4-phosphate [cytosol] + 0.340289 L-Glutamate [cytosol] + 1.94828e-14 GTP C10H12N5O14P3 [cytosol] + 190.047 H2O [cytosol] + 15.0443 H2O [extracellular space] + 71.2106 H+ [mitochondrion] + 0.66089 H+ [vacuole] + 6.27794 Hexadecenoyl-CoA (n-C16:1CoA) [cytosol] + 0.0958465 Hexacosanoyl CoA n C260CoA C47H82N7O17P3S [cytosol] + 0.961762 Nicotinamide adenine dinucleotide [cytosol] + 2.96059e-15 Nicotinamide adenine dinucleotide phosphate - reduced [cytosol] + 71.2106 Nicotinamide adenine dinucleotide phosphate - reduced [mitochondrion] + 1.59872e-16 Octadecynoyl CoA n C182CoA C39H62N7O17P3S [cytosol] + 2.58785 Octadecenoyl-CoA (n-C18:1CoA) [cytosol] + Phosphoenolpyruvate [cytosol] + 0.191693 Palmitoyl-CoA (n-C16:0CoA) [cytosol] + 359.261 5-Phospho-alpha-D-ribose 1-diphosphate [cytosol] + 0.287539 Stearoyl-CoA (n-C18:0CoA) [cytosol] + 0.14377 Tetradecanoyl-CoA (n-C14:0CoA) [cytosol] + 71.2106 Oxidized thioredoxin [mitochondrion] + 22.4433 L-Tryptophan [cytosol] + 0.320601 L-Tyrosine [cytosol] + 2.18847e-12 UMP C9H11N2O9P [nucleus] + 0.0795328 Uracil [cytosol] + 5.44891 Uridine [extracellular space] + 22.4676 UTP C9H11N2O15P3 [cytosol] + 4843.45 L-Valine [mitochondrion] + 377.805 Xanthine [cytosol] + 1.16565e-18 Xanthosine [extracellular space] + 1.25462 D-Xylose [extracellular space] + 13.8872 Xylitol C5H12O5 [extracellular space] + 24.5057 D-Xylulose [cytosol] + 1.34527 Zymosterol ester yeast specific C1694H2993O101 [cytosol] + 0.150443 Zymosterol ester yeast specific C1694H2993O101 [extracellular space] => 2-Dehydro-3-deoxy-D-arabino-heptonate 7-phosphate [cytosol] + 4843.45 3-Methyl-2-oxobutanoate [mitochondrion] + 30.8987 ADP C10H12N5O10P2 [cytosol] + 2.18847e-12 ADP C10H12N5O10P2 [nucleus] + 0.340289 2-Oxoglutarate [cytosol] + 9.58465 Coenzyme A [cytosol] + 1.94828e-14 GDP C10H12N5O11P2 [cytosol] + 4843.45 L-Glutamate [mitochondrion] + 204.574 H+ [cytosol] + 32.0387 H+ [extracellular space] + 2.88223 Hexadecanoate (n-C16:0) [cytosol] + 0.300887 Hexadecanoate (n-C16:0) [extracellular space] + 94.393 Hexadecenoate (n-C16:1) [cytosol] + 9.85404 Hexadecenoate (n-C16:1) [extracellular space] + 1.44112 Hexacosanoate n C260 C26H51O2 [cytosol] + 0.150443 Hexacosanoate n C260 C26H51O2 [extracellular space] + 0.961762 Nicotinamide adenine dinucleotide - reduced [cytosol] + 2.96059e-15 Nicotinamide adenine dinucleotide phosphate [cytosol] + 71.2106 Nicotinamide adenine dinucleotide phosphate [mitochondrion] + 4.32335 Octadecanoate (n-C18:0) [cytosol] + 0.45133 Octadecanoate (n-C18:0) [extracellular space] + 38.9101 Octadecenoate (n-C18:1) [cytosol] + 4.06197 Octadecenoate (n-C18:1) [extracellular space] + 45.9351 Phosphate [cytosol] + 359.261 Diphosphate [cytosol] + 71.2106 Reduced thioredoxin [mitochondrion] + 1.77636e-17 Triglyceride yeast specific C5160H9566O600 [cytosol] + 22.4433 L-Tryptophan [extracellular space] + 2.16167 Tetradecanoate (n-C14:0) [cytosol] + 0.225665 Tetradecanoate (n-C14:0) [extracellular space] + 0.66089 L-Tyrosine [vacuole] + 2.18847e-12 UDP C9H11N2O12P2 [nucleus] + 27.9783 UMP C9H11N2O9P [cytosol] + 0.0176989 Uridine [cytosol] + 18.6235 Xanthine [extracellular space] + 359.182 Xanthosine 5'-phosphate [cytosol] + 1.16565e-18 Xanthosine [cytosol] + 25.4675 D-Xylulose 5-phosphate [cytosol] + 1.25462 D-Xylose [cytosol] + 12.9255 Xylitol C5H12O5 [cytosol] + 1.34527 Zymosterol C27H44O [cytosol] + 0.150443 Zymosterol C27H44O [extracellular space]
   Genes: ARO3 [YDR035W] and TRX3 [YCR083W] and TRR2 [YHR106W] and DGA1 [YOR245C] and TAT2 [YOL020W] and AAT2 [YLR027C] and AVT1 [YJR001W] and URA6 [YKL024C] and FUR1 [YHR128W] and URK1 [YNR012W] and URK1 [YNR012W] and FUI1 [YBL042C] and YND1 [YER005W] and BAT1 [YHR208W] and XPT1 [YJR133W] and XKS1 [YGR194C] and GRE3 [YHR104W] and XYL2 [YLR070C] and ARE1 [YCR048W] and YEH1 [YLL012W] and YEH2 [YLR020C] and AUS1 [YOR011W]

3. Diamine transaminase, EC 2.3.1.57
   9.80907e-17 1 2 Diacylglycerol yeast specific C3540H6644O500 [cytosol] + 1.06581e-14 3-(4-Hydroxyphenyl)pyruvate [cytosol] + Acetyl-CoA [cytosol] + 138.165 2-Oxoglutarate [mitochondrion] + 5.43745 ATP C10H12N5O13P3 [cytosol] + 4.84198 ATP C10H12N5O13P3 [nucleus] + 1.96181e-16 Decanoyl-CoA (n-C10:0CoA) [cytosol] + 5.88544e-16 Dodecanoyl-CoA (n-C12:0CoA) [cytosol] + 1.06581e-14 L-Glutamate [cytosol] + 2.75508e-14 GTP C10H12N5O14P3 [cytosol] + 70.6452 H2O [cytosol] + 4.87844 H2O [extracellular space] + 9.55266 H+ [mitochondrion] + 15.1309 H+ [vacuole] + 2.04511 Hexadecenoyl-CoA (n-C16:1CoA) [cytosol] + 0.031223 Hexacosanoyl CoA n C260CoA C47H82N7O17P3S [cytosol] + 2.41321 Nicotinamide adenine dinucleotide [cytosol] + 6.38091e-17 Nicotinamide adenine dinucleotide phosphate - reduced [cytosol] + 9.55266 Nicotinamide adenine dinucleotide phosphate - reduced [mitochondrion] + O2 [cytosol] + 8.82816e-16 Octadecynoyl CoA n C182CoA C39H62N7O17P3S [cytosol] + 0.843022 Octadecenoyl-CoA (n-C18:1CoA) [cytosol] + 0.062446 Palmitoyl-CoA (n-C16:0CoA) [cytosol] + 506.355 5-Phospho-alpha-D-ribose 1-diphosphate [cytosol] + Spermine C10H30N4 [cytosol] + 0.0936691 Stearoyl-CoA (n-C18:0CoA) [cytosol] + 0.0468345 Tetradecanoyl-CoA (n-C14:0CoA) [cytosol] + 9.55266 Oxidized thioredoxin [mitochondrion] + 15.2109 L-Tryptophan [cytosol] + 15.1309 L-Tyrosine [cytosol] + 4.84198 UMP C9H11N2O9P [nucleus] + 0.159066 Uracil [cytosol] + 2.62186e-14 Uridine [cytosol] + 1.33227e-15 Uridine [extracellular space] + 22.9965 UTP C9H11N2O15P3 [cytosol] + 138.165 L-Valine [mitochondrion] + 1282.21 Xanthine [cytosol] + 0.396471 Xanthosine [extracellular space] + D-Xylose [extracellular space] + 94.1801 Xylitol C5H12O5 [extracellular space] + 3.02423 D-Xylulose [cytosol] + 0.205298 Zymosterol ester yeast specific C1694H2993O101 [cytosol] + 0.0487844 Zymosterol ester yeast specific C1694H2993O101 [extracellular space] => 138.165 3-Methyl-2-oxobutanoate [mitochondrion] + N1-Acetylspermidine [cytosol] + 5.43745 ADP C10H12N5O10P2 [cytosol] + 4.84198 ADP C10H12N5O10P2 [nucleus] + 1.06581e-14 2-Oxoglutarate [cytosol] + 3 Aminopropanal C3H8NO [cytosol] + 4.1223 Coenzyme A [cytosol] + 2.75508e-14 GDP C10H12N5O11P2 [cytosol] + 138.165 L-Glutamate [mitochondrion] + Hydrogen peroxide [cytosol] + 78.8123 H+ [cytosol] + 19.6929 H+ [extracellular space] + 0.473041 Hexadecanoate (n-C16:0) [cytosol] + 0.0975688 Hexadecanoate (n-C16:0) [extracellular space] + 15.4921 Hexadecenoate (n-C16:1) [cytosol] + 3.19538 Hexadecenoate (n-C16:1) [extracellular space] + 0.236521 Hexacosanoate n C260 C26H51O2 [cytosol] + 0.0487844 Hexacosanoate n C260 C26H51O2 [extracellular space] + 2.41321 Nicotinamide adenine dinucleotide - reduced [cytosol] + 6.38091e-17 Nicotinamide adenine dinucleotide phosphate [cytosol] + 9.55266 Nicotinamide adenine dinucleotide phosphate [mitochondrion] + 0.709562 Octadecanoate (n-C18:0) [cytosol] + 0.146353 Octadecanoate (n-C18:0) [extracellular space] + 6.38605 Octadecenoate (n-C18:1) [cytosol] + 1.31718 Octadecenoate (n-C18:1) [extracellular space] + 45.9931 Phosphate [cytosol] + 506.355 Diphosphate [cytosol] + 9.55266 Reduced thioredoxin [mitochondrion] + 9.80907e-17 Triglyceride yeast specific C5160H9566O600 [cytosol] + 15.2109 L-Tryptophan [extracellular space] + 0.354781 Tetradecanoate (n-C14:0) [cytosol] + 0.0731766 Tetradecanoate (n-C14:0) [extracellular space] + 15.1309 L-Tyrosine [vacuole] + 4.84198 UDP C9H11N2O12P2 [nucleus] + 23.1556 UMP C9H11N2O9P [cytosol] + 776.016 Xanthine [extracellular space] + 506.195 Xanthosine 5'-phosphate [cytosol] + 0.396471 Xanthosine [cytosol] + 5.43745 D-Xylulose 5-phosphate [cytosol] + D-Xylose [cytosol] + 91.7669 Xylitol C5H12O5 [cytosol] + 0.205298 Zymosterol C27H44O [cytosol] + 0.0487844 Zymosterol C27H44O [extracellular space]
   Genes: FMS1 [YMR020W] and TRX3 [YCR083W] and TRR2 [YHR106W] and DGA1 [YOR245C] and TAT2 [YOL020W] and AAT2 [YLR027C] and AVT1 [YJR001W] and URA6 [YKL024C] and FUR1 [YHR128W] and URK1 [YNR012W] and FUI1 [YBL042C] and YND1 [YER005W] and BAT1 [YHR208W] and XPT1 [YJR133W] and XKS1 [YGR194C] and GRE3 [YHR104W] and XYL2 [YLR070C] and ARE1 [YCR048W] and YEH1 [YLL012W] and YEH2 [YLR020C] and AUS1 [YOR011W]

4. Tyrosine transaminase  irreversible, EC 2.6.1.1, 2.6.1.5, 2.6.1.57
   3-(4-Hydroxyphenyl)pyruvate + L-Glutamate => 2-Oxoglutarate + L-Tyrosine  (cytosol)
   Genes: AAT2 [YLR027C]

5. Prephenate dehydrogenase  NADP, EC 1.3.1.13
   Nicotinamide adenine dinucleotide phosphate + Prephenate => 3-(4-Hydroxyphenyl)pyruvate + CO2 + Nicotinamide adenine dinucleotide phosphate - reduced  (cytosol)
   Genes: TYR1 [YBR166C]

Genes: ARO3, TRX3, TRR2, DGA1, TAT2, AAT2, AVT1, URA6, FUR1, URK1, FUI1, YND1, BAT1, XPT1, XKS1, GRE3, XYL2, ARE1, YEH1, YEH2, AUS1, FMS1, TYR1

Subsystem: Tyrosine, Tryptophan, and Phenylalanine Metabolism